1496.3071.PATRIC.KEGGprot.bhi (csbl/cdifficile_diet_interactions): Histidine metabolism
Organism: an organism or community that the file does not name
14 reactions and 21 genes.
The model file names no subsystems; reactions are grouped by the subsystem or pathway that their identifiers have in BiGG, VMH, KEGG or MetaCyc, so a group may be only a fragment of its pathway.
Gene identifiers with a prefix, such as tpk:JO40_03860, appear to be sequence matches in KEGG and can belong to other species.

reaction | equation | compartment | EC | gene rule | PMID
4-imidazolone-5-propanoate amidohydrolase | 4-Imidazolone-5-propanoate + H2O → N-Formimino-L-glutamate | cytosol | 3.5.2.7 | tpk:JO40_03860 or abi:Aboo_1291 | -
5-Formiminotetrahydrofolate:L-glutamate N-formiminotransferase | 5-Formiminotetrahydrofolate + L-Glutamate ⇌ Tetrahydrofolate + N-Formimino-L-glutamate | cytosol | 2.1.2.5 | bbau:AEM51_01765 | -
Phosphoribosyladenosine Triphosphate:Pyrophosphate Phosphoribosyltransferase | ATP + PRPP → Phosphoribosyl-ATP + PPi + H+ | cytosol | 2.4.2.17 | cdf:CD630_15480 or cdc:CD196_1419 | -
Phosphoribosyl-Atp Pyrophosphatase | H2O + Phosphoribosyl-ATP → Phosphoribosyl-AMP + PPi + 2 H+ | cytosol | 3.6.1.31 | cdf:CD630_15540 | -
1-(5-phospho-D-ribosyl)-AMP 1,6-hydrolase | H2O + Phosphoribosyl-AMP ⇌ phosphoribosylformiminoaicar-phosphate | cytosol | 3.5.4.19 | cdf:CD630_15540 | -
1-(5-Phosphoribosyl)-5-[(5-Phosphoribosylamino)Methylideneamino]Imidazole-4-Carboxamide Ketol-Isomerase | phosphoribosylformiminoaicar-phosphate ⇌ phosphoribulosylformimino-AICAR-phosphate | cytosol | 5.3.1.16 | cdf:CD630_15520 | -
GLUTAMIDOTRANS-RXN | L-Glutamine + phosphoribulosylformimino-AICAR-phosphate → L-Glutamate + H+ + D-erythro-imidazol-glycerol-phosphate + AICAR | cytosol | 2.4.2.-, 4.1.3.-, 4.3.2.10 | cdf:CD630_15510 or cdf:CD630_15530 | -
5-Amino-2-oxopentanoate:2-oxoglutarate aminotransferase | L-Glutamate + imidazole acetol-phosphate ⇌ 2-Oxoglutarate + L-histidinol-phosphate | cytosol | 2.6.1.9 | tep:TepRe1_2041 or cdf:CD630_22000 or cdf:CD630_15490 | -
HISTIDPHOS-RXN | L-histidinol-phosphate + H2O → Phosphate + L-Histidinol | cytosol | 3.1.3.15 | cdf:CD630_10690 or meku:HUW50_06775 or pste:PSTEL_21570 or cdf:CD630_21910 or ert:EUR_24750 or cdf:CD630_07370 | -
Histidinol dehydrogenase | L-Histidinol + NAD ⇌ NADH + H+ + L-Histidinal | cytosol | 1.1.1.23 | cdf:CD630_15820 | -
Histidinal dehydrogenase | H2O + NAD + L-Histidinal ⇌ NADH + 2 H+ + L-Histidine | cytosol | 1.1.1.23 | cdf:CD630_15820 | -
D-erythro-1-(Imidazol-4-yl)glycerol 3-phosphate hydro-lyase | D-erythro-imidazol-glycerol-phosphate → imidazole acetol-phosphate + H2O | cytosol | 4.2.1.19 | cdf:CD630_15500 | -
Imidazole acetaldehyde:NAD+ oxidoreductase | Imidazole acetaldehyde + H2O + NAD ⇌ 4-Imidazoleacetate + NADH + 2 H+ | cytosol | 1.2.1.3 | cdf:CD630_22060 | -
4,5-Dihydro-4-oxo-5-imidazolepropanoate hydro-lyase | 4-Imidazolone-5-propanoate ⇌ H2O + Urocanate | cytosol | 4.2.1.49 | - | -

Genes: cdf:CD630_15820, cdf:CD630_15520, cdf:CD630_15500, cdf:CD630_10690, meku:HUW50_06775, pste:PSTEL_21570, cdf:CD630_21910, ert:EUR_24750, cdf:CD630_07370, tep:TepRe1_2041, cdf:CD630_22000, cdf:CD630_15490, tpk:JO40_03860, abi:Aboo_1291, cdf:CD630_15480, cdc:CD196_1419, bbau:AEM51_01765, cdf:CD630_15510, cdf:CD630_15530, cdf:CD630_22060, cdf:CD630_15540